MetaCyc:glycolysis I (from glucose 6-phosphate) in an organism or community that the file does not name
Subsystem of Model Exported from COBRA Toolbox (emilpaulitz/PCM), a genome-scale metabolic model of an organism or community that the file does not name. It holds 10 reactions and 23 genes.

- 2-Phosphoglycerate ⇌ H2O, water + Phosphoenolpyruvate in the chloroplast. 2-phospho-D-glycerate hydro-lyase (phosphoenolpyruvate-forming) (EC 4.2.1.11), encoded by lcl_OU466861.1_prot_CAH2067183.1_2577.
- H2O, water + Fructose 1,6-bisphosphate → Orthophosphate + 2 H+, proton + D-Fructose 6-phosphate in the chloroplast. D-Fructose-1,6-bisphosphate 1-phosphohydrolase (EC 3.1.3.11), encoded by TAV2_LOCUS15933 or lcl_OU466861.1_prot_CAH2064180.1_739.
- Adenosine 5-triphosphate + H+, proton + D-Fructose 6-phosphate → Adenosine 5-diphosphate + Fructose 1,6-bisphosphate in the chloroplast. ATP:D-fructose-6-phosphate 1-phosphotransferase (EC 2.7.1.11), encoded by TAV2_LOCUS14818 or lcl_OU466858.1_prot_CAH2043990.1_509 or lcl_OU466860.2_prot_CAH2061511.1_2645.
- Adenosine 5-triphosphate + 3-Phosphoglycerate ⇌ Adenosine 5-diphosphate + 3-Phospho-D-glyceroyl phosphate in the chloroplast. ATP:3-phospho-D-glycerate 1-phosphotransferase (EC 2.7.2.3), encoded by lcl_OU466857.2_prot_CAH2033544.1_158 or lcl_OU466859.2_prot_CAH2053875.1_2121 or lcl_OU466861.1_prot_CAH2067906.1_3020.
- Adenosine 5-diphosphate + Phosphoenolpyruvate + H+, proton → Adenosine 5-triphosphate + Pyruvate in the chloroplast. Pyr kinase (EC 2.7.1.40), encoded by (lcl_OU466857.2_prot_CAH2034938.1_1124 and lcl_OU466859.2_prot_CAH2052985.1_1232) or (lcl_OU466859.2_prot_CAH2052985.1_1232 and lcl_OU466862.2_prot_CAH2070181.1_1023).
- H2O, water + Adenosine 5-triphosphate + Pyruvate → Orthophosphate + Adenosine 5-monophosphate + Phosphoenolpyruvate + 2 H+, proton in the chloroplast. ATP:pyruvate,water phosphotransferase (EC 2.7.9.2), encoded by GRMZM2G412611_T01.CDS. Evidence and GPR from Uniprot or BRENDA
- NAD+ + Orthophosphate + Glyceraldehyde 3-phosphate ⇌ NADH + H+, proton + 3-Phospho-D-glyceroyl phosphate in the chloroplast. D-glyceraldehyde-3-phosphate:NAD+ oxidoreductase (phosphorylating) (EC 1.2.1.12, 1.2.1.59), encoded by TAV2_LOCUS17595 or lcl_OU466857.2_prot_CAH2037384.1_2654 or lcl_OU466861.1_prot_CAH2067905.1_3019.
- Fructose 1,6-bisphosphate ⇌ 4 H+, proton + Dihydroxyacetone phosphate + Glyceraldehyde 3-phosphate in the chloroplast. D-fructose-1,6-bisphosphate D-glyceraldehyde-3-phosphate-lyase (glycerone-phosphate-forming) (EC 4.1.2.13), encoded by TAV2_LOCUS13942 or lcl_OU466860.2_prot_CAH2061619.1_2753.
- Glyceraldehyde 3-phosphate ⇌ Dihydroxyacetone phosphate in the chloroplast. D-glyceraldehyde-3-phosphate aldose-ketose-isomerase (EC 5.3.1.1), encoded by TAV2_LOCUS14668 or lcl_OU466860.2_prot_CAH2061636.1_2770.
- 2-Phosphoglycerate ⇌ 3-Phosphoglycerate in the chloroplast. D-phosphoglycerate 2,3-phosphomutase (EC 5.4.2.11, 5.4.2.12), encoded by TAV2_LOCUS1384 or lcl_OU466857.2_prot_CAH2033594.1_208 or lcl_OU466861.1_prot_CAH2067784.1_2898.